Taurine and hypotaurine metabolism in an organism or community that the file does not name
Subsystem of unknown_taxon_SEED_model (freiburgermsu/CommScores), a genome-scale metabolic model of an organism or community that the file does not name. It holds 3 reactions and 8 genes.
The model file names no subsystems; reactions are grouped by the subsystem or pathway that their identifiers have in BiGG, VMH, KEGG or MetaCyc, so a group may be only a fragment of its pathway.

reaction | equation | compartment | EC | gene rule | PMID
rxn00225_c0: ATP:acetate phosphotransferase | ATP + Acetate <=> ADP + Acetylphosphate | cytosol | 2.7.2.1, 2.7.2.15 | RP2_S7_assembly.RAST.CDS.1366 or RP2_S7_assembly.RAST.CDS.1366_mRNA or RP2_S7_assembly.RAST.CDS.1898 or RP2_S7_assembly.RAST.CDS.1936 or RP2_S7_assembly.RAST.CDS.1936_mRNA | -
rxn00173_c0: acetyl CoA phosphate acetyltransferase | Phosphate + Acetyl-CoA <=> CoA + Acetylphosphate | cytosol | 2.3.1.8 | RP2_S7_assembly.RAST.CDS.1365 | -
rxn03630_c0: Taurine, 2-oxoglutarate:O2 oxidoreductase (sulfite-forming) | O2 + 2-Oxoglutarate + Taurine => CO2 + Succinate + Sulfite + Aminoacetaldehyde | cytosol | 1.14.11.17 | RP2_S7_assembly.RAST.CDS.2460 or RP2_S7_assembly.RAST.CDS.2460_mRNA | -

Genes: RP2_S7_assembly.RAST.CDS.1366, RP2_S7_assembly.RAST.CDS.1366_mRNA, RP2_S7_assembly.RAST.CDS.1898, RP2_S7_assembly.RAST.CDS.1936, RP2_S7_assembly.RAST.CDS.1936_mRNA, RP2_S7_assembly.RAST.CDS.1365, RP2_S7_assembly.RAST.CDS.2460, RP2_S7_assembly.RAST.CDS.2460_mRNA